AGORA2 Enterococcus faecalis DAPTO 516: Terpenoid backbone biosynthesis
Organism: Enterococcus faecalis DAPTO 516
11 reactions and 13 genes.

reaction | equation | compartment | EC | gene rule | PMID
geranylgeranyltranstransferase | 2-trans,6-trans,10-trans-geranylgeranyl diphosphate(3-) + Isopentenyl diphosphate => all-trans-Pentaprenyl diphosphate + Diphosphate | cytosol | 2.5.1.81 | (HMPREF9493_RS12465 or HMPREF9493_RS11985) or HMPREF9493_RS12460 | -
trans-pentaprenyltranstransferase | Isopentenyl diphosphate + all-trans-Pentaprenyl diphosphate => all-trans-Hexaprenyl diphosphate + Diphosphate | cytosol | 2.5.1.90 | (HMPREF9493_RS12465 or HMPREF9493_RS11985) or HMPREF9493_RS12460 | -
trans-hexaprenyltranstransferase | all-trans-Hexaprenyl diphosphate + Isopentenyl diphosphate => all-trans-Heptaprenyl diphosphate + Diphosphate | cytosol | 2.5.1.30 | HMPREF9493_RS12460 and (HMPREF9493_RS12465 or HMPREF9493_RS11985) | -
all-trans-Heptaprenyltransferase | all-trans-Heptaprenyl diphosphate + Isopentenyl diphosphate => all-trans-Octaprenyl diphosphate + Diphosphate | cytosol | 2.5.1.90 | - | -
dimethylallyl-diphosphate:leachianone-G 2-dimethylallyltransferase | Dimethylallyl diphosphate + Leachianone G <=> Diphosphate + Sophoraflavanone G | cytosol | - | HMPREF9493_RS12205 | -
2-C-methyl-D-erythritol 4-phosphate cytidylyltransferase | 2-C-methyl-D-erythritol 4-phosphate + CTP + H+ => 4-(cytidine 5-diphospho)-2-C-methyl-D-erythritol + Diphosphate | cytosol | 2.7.7.60 | WP_002378508.1 or HMPREF9493_RS12250 or WP_002369100.1 | -
4-(cytidine 5-diphospho)-2-C-methyl-D-erythritol kinase | 4-(cytidine 5-diphospho)-2-C-methyl-D-erythritol + ATP => 2-phospho-4-(cytidine 5-diphospho)-2-C-methyl-D-erythritol + ADP + H+ | cytosol | 2.7.1.148 | HMPREF9493_RS17225 | -
2-C-methyl-D-erythritol 2,4-cyclodiphosphate synthase | 2-phospho-4-(cytidine 5-diphospho)-2-C-methyl-D-erythritol => 2-C-methyl-D-erythritol 2,4-cyclodiphosphate + CMP | cytosol | 4.6.1.12 | WP_002367570.1 or HMPREF9493_RS17270 | -
dimethylallyl-diphosphate:naringenin 8-dimethylallyltransferase | Dimethylallyl diphosphate + Naringenin <=> Flavaprenin + Diphosphate | cytosol | - | HMPREF9493_RS12435 or WP_002368512.1 | -
S-prenyl-L-cysteine:oxygen oxidoreductase | H2O + O2 + Prenyl-L-cysteine => L-cysteine + Hydrogen peroxide + Prenal | cytosol | - | WP_002357448.1 | -
prenyl transferase | Farnesyl diphosphate + 4 Isopentenyl diphosphate => all-trans-Heptaprenyl diphosphate + 4 Diphosphate | cytosol | 2.5.1.30 | - | -

Genes: HMPREF9493_RS17225, HMPREF9493_RS12465, HMPREF9493_RS11985, HMPREF9493_RS12460, HMPREF9493_RS12205, WP_002367570.1, HMPREF9493_RS17270, WP_002378508.1, HMPREF9493_RS12250, WP_002369100.1, HMPREF9493_RS12435, WP_002368512.1, WP_002357448.1